One subsystem of filtered-Reactions.tbl (DriesClose/Validation-PaRMMoSaHN), a genome-scale metabolic model of an organism or community that the file does not name: 8 reactions and 3 genes.

1. ATP:L-glutamate 5-phosphotransferase, EC 2.7.2.11
   ATP + L-Glutamate <-> ADP + L-Glutamyl 5-phosphate  (cytosol)
   Genes: OCPOBL_08150
   KEGG R00239; MetaNetX MNXR100277

2. L-glutamate-5-semialdehyde:NADP+ 5-oxidoreductase (phosphorylating), EC 1.2.1.41
   H+ + NADPH + L-Glutamyl 5-phosphate -> Phosphate + NADP + L-Glutamate5-semialdehyde  (cytosol)
   Genes: OCPOBL_13910
   KEGG R03313; MetaNetX MNXR99896

3. trans-4-Hydroxy-L-proline:NAD+ 5-oxidoreductase, EC 1.5.1.2
   NAD + trans-4-Hydroxy-L-proline -> 2 H+ + NADH + 3-Hydroxy-L-1-pyrroline-5-carboxylate  (cytosol)
   Genes: OCPOBL_12230
   KEGG R03291; MetaNetX MNXR100698

4. trans-4-Hydroxy-L-proline:NADP+ 5-oxidoreductase, EC 1.5.1.2
   NADP + trans-4-Hydroxy-L-proline -> 2 H+ + NADPH + 3-Hydroxy-L-1-pyrroline-5-carboxylate  (cytosol)
   Genes: OCPOBL_12230
   KEGG R03293; MetaNetX MNXR100699

5. (S)-4-Amino-5-oxopentanoate:NADP+ 5-oxidoreductase, EC 1.2.1.41
   NADPH + L-Glutamyl 1-phosphate -> Phosphate + NADP + L-Glutamate1-semialdehyde  (cytosol)
   Genes: OCPOBL_13910

6. L-Proline:NAD+ 5-oxidoreductase, EC 1.5.1.2
   2 H+ + NADH + 1-Pyrroline-5-carboxylate -> NAD + L-Proline  (cytosol)
   Genes: OCPOBL_12230
   KEGG R01248; MetaNetX MNXR102303

7. proline oxidase, EC 1.5.1.2
   L-Proline + Ubiquinone-8 -> H+ + 1-Pyrroline-5-carboxylate + Ubiquinol-8  (cytosol)
   Genes: OCPOBL_12230

8. L-Proline:NADP+ 5-oxidoreductase, EC 1.5.1.2
   2 H+ + NADPH + 1-Pyrroline-5-carboxylate -> NADP + L-Proline  (cytosol)
   Genes: OCPOBL_12230
   KEGG R01251; MetaNetX MNXR102302

Genes: OCPOBL_08150, OCPOBL_12230, OCPOBL_13910

Subsystem: L-proline biosynthesis I